Listeria_monocytogenes_SLCC_7179 (opencobra/cobratoolbox): Starch and sucrose metabolism
Organism: Listeria monocytogenes
17 reactions and 17 genes.

reaction | equation | compartment | EC | gene rule | PMID
1,4-beta-D-Glucan glucohydrolase | H2O + cellobiose => 2 D-glucose | cytosol | 3.2.1.21, 3.2.1.74 | 879090.7.peg.257 or 879090.7.peg.268 or 879090.7.peg.552 or 879090.7.peg.1704 or 879090.7.peg.364 or 879090.7.peg.297 or 879090.7.peg.2766 or 879090.7.peg.2748 or 879090.7.peg.19 | -
beta-glucosidase (methyl-alpha-D-glucoside) | H2O + alpha-Methyl-D-glucoside <=> D-glucose + methanol | cytosol | - | 879090.7.peg.257 or 879090.7.peg.268 or 879090.7.peg.552 or 879090.7.peg.1704 or 879090.7.peg.364 or 879090.7.peg.297 or 879090.7.peg.2766 or 879090.7.peg.2748 or 879090.7.peg.19 | -
beta-glucosidase | H2O + beta-Methylglucoside <=> D-glucose + methanol | cytosol | - | 879090.7.peg.257 or 879090.7.peg.268 or 879090.7.peg.552 or 879090.7.peg.1704 or 879090.7.peg.364 or 879090.7.peg.297 or 879090.7.peg.2766 or 879090.7.peg.2748 or 879090.7.peg.19 | -
Maltose phosphorylase | phosphate + Maltose <=> D-glucose + beta D-Glucose 1-phosphate | cytosol | - | 879090.7.peg.2818 and (879090.7.peg.2104 or 879090.7.peg.2818) | -
alpha,alpha-Trehalose:orthophosphate beta-D-glucosyltransferase | phosphate + Trehalose <=> D-glucose + beta D-Glucose 1-phosphate | cytosol | - | 879090.7.peg.2818 and (879090.7.peg.2104 or 879090.7.peg.2818) | -
1,4-beta-D-Glucan glucohydrolase, reversible | H2O + cellobiose <=> 2 beta D-glucose | cytosol | - | 879090.7.peg.257 or 879090.7.peg.268 or 879090.7.peg.552 or 879090.7.peg.1704 or 879090.7.peg.364 or 879090.7.peg.297 or 879090.7.peg.2766 or 879090.7.peg.2748 or 879090.7.peg.19 | -
Maltodextrin glucosidase (dextrin) | 5 H2O + Dextrin => 6 D-glucose | cytosol | - | 879090.7.peg.182 | -
beta-fructofuranosidase | H2O + Sucrose 6-phosphate => D-Glucose 6-phosphate + D-Fructose | cytosol | 3.2.1.26 | - | -
Isomaltose 6-alpha-D-glucanohydrolase | H2O + Isomaltose, Brachiose => 2 D-glucose | cytosol | - | 879090.7.peg.182 | -
Maltodextrin glucosidase (maltoheptaose) | H2O + maltoheptaose => D-glucose + Maltohexaose | cytosol | 3.2.1.20 | 879090.7.peg.182 | -
Maltodextrin glucosidase (maltohexaose) | H2O + Maltohexaose => D-glucose + maltopentaose | cytosol | 3.2.1.20 | 879090.7.peg.182 | -
Maltodextrin glucosidase (maltopentaose) | H2O + maltopentaose => D-glucose + Maltotetraose | cytosol | 3.2.1.20, 3.2.1.74 | 879090.7.peg.182 | -
Maltodextrin glucosidase (maltotetraose) | H2O + Maltotetraose => D-glucose + maltotriose | cytosol | - | 879090.7.peg.182 | -
Maltodextrin glucosidase (maltotriose) | H2O + maltotriose => D-glucose + Maltose | cytosol | 3.2.1.20 | 879090.7.peg.182 | -
alpha-glucosidase | H2O + Maltose => 2 D-glucose | cytosol | 3.2.1.20 | 879090.7.peg.182 or 879090.7.peg.181 | -
maltose O-acetyltransferase | Acetyl-CoA + Maltose <=> CoA + Acetyl-maltose | cytosol | 2.3.1.79 | 879090.7.peg.643 or 879090.7.peg.424 | -
trehalose-6-phosphate hydrolase | H2O + alpha,alpha-Trehalose 6-phosphate => D-Glucose 6-phosphate + D-glucose | cytosol | 3.2.1.122, 3.2.1.93 | 879090.7.peg.1228 or 879090.7.peg.843 | -